One subsystem of Path2Models BMID000000141218, a genome-scale metabolic model of Burkholderia cenocepacia (strain AU 1054): 16 reactions and 29 genes.
The model assigns no subsystems; reactions are grouped by the KEGG pathway of their KEGG reaction, so a group may be only a fragment of its pathway. Arrows are two-way because the pipeline did not curate directions.

1. R07671, EC 2.7.1.69
   ascorbate + Protein N(pi)-phospho-L-histidine <=> Protein histidine + L-ascorbate-6-phosphate  (intracellular)
   Genes: Bcen_2248

2. R03277, EC 4.1.2.20
   pyruvate + 2-hydroxy-3-oxopropanoate <=> 2-dehydro-3-deoxy-D-glucarate(2-)  (intracellular)
   Genes: Bcen_2502 or MetaCyc_GHKX_4204_MONOMER or MetaCyc_GHKX_2549_MONOMER

3. D-glucarate hydro-lyase, EC 4.2.1.40
   H2O + 2-dehydro-3-deoxy-D-glucarate(2-) <=> D-glucarate  (intracellular)
   Genes: Bcen_0684 or Bcen_2811

4. D-Glucarate hydro-lyase, EC 4.2.1.40
   H2O + 5-dehydro-4-deoxy-D-glucarate(2-) <=> D-glucarate  (intracellular)
   Genes: Bcen_0684 or Bcen_2811 or MetaCyc_GHKX_2876_MONOMER

5. D-Glucuronolactone:NAD+ oxidoreductase, EC 1.2.1.3
   3 H(+) + NADH(2-) + D-glucarate <=> D-glucurono-6,3-lactone + 2 H2O + NAD(+)  (intracellular)
   Genes: Bcen_1806 or Bcen_2528 or Bcen_2921 or Bcen_3097 or Bcen_4580 or Bcen_5539

6. UDP-glucose:NAD+ 6-oxidoreductase, EC 1.1.1.22
   H2O + UDP-D-glucose(2-) + 2 NAD(+) <=> 3 H(+) + 2 NADH(2-) + UDP-alpha-D-glucuronate(3-)  (intracellular)
   Genes: Bcen_0572 or Bcen_4542 or MetaCyc_GHKX_4617_MONOMER or MetaCyc_GHKX_588_MONOMER

7. L-galactose:NAD+ 1-oxidoreductase, EC 1.1.1.122, 1.1.1.316
   H(+) + NADH(2-) + L-galactono-1,4-lactone <=> L-galactopyranose + NAD(+)  (intracellular)
   Genes: Bcen_5706 or Bcen_6471

8. L-Arabinose:NAD+ 1-oxidoreductase, EC 1.1.1.46
   H(+) + NADH(2-) + L-arabinono-1,4-lactone <=> L-arabinopyranose + NAD(+)  (intracellular)
   Genes: Bcen_5217

9. 5-Dehydro-4-deoxy-D-glucarate tartronate-semialdehyde-lyase, EC 4.1.2.20
   pyruvate + 2-hydroxy-3-oxopropanoate <=> 5-dehydro-4-deoxy-D-glucarate(2-)  (intracellular)
   Genes: Bcen_2502 or MetaCyc_GHKX_4204_MONOMER or MetaCyc_GHKX_2549_MONOMER

10. galactarate hydro-lyase (5-dehydro-4-deoxy-D-glucarate-forming), EC 4.2.1.42
   H2O + 5-dehydro-4-deoxy-D-glucarate(2-) <=> D-galactarate  (intracellular)
   Genes: Bcen_3050 or MetaCyc_GHKX_3119_MONOMER

11. 5-Dehydro-4-deoxy-D-glucarate hydro-lyase (decarboxylating), EC 4.2.1.41
   H(+) + 5-dehydro-4-deoxy-D-glucarate(2-) <=> CO(2) + H2O + 2,5-dioxopentanoate  (intracellular)
   Genes: Bcen_3049 or MetaCyc_GHKX_3118_MONOMER

12. 2,5-dioxopentanoate:NADP+ 5-oxidoreductase, EC 1.2.1.-, 1.2.1.26, 1.2.1.3
   H2O + NADP(+) + 2,5-dioxopentanoate <=> 2 H(+) + 2-oxoglutarate + NADPH  (intracellular)
   Genes: Bcen_1806 or Bcen_2528 or Bcen_2921 or Bcen_3097 or Bcen_4580 or Bcen_5539 or MetaCyc_GHKX_4033_MONOMER

13. 2-Dehydro-3-deoxy-L-arabinonate hydro-lyase, EC 4.2.1.43
   H2O + 2,5-dioxopentanoate <=> 2-dehydro-3-deoxy-L-arabinonate  (intracellular)
   Genes: Bcen_5216

14. L-Arabinonate hydro-lyase, EC 4.2.1.25
   L-arabinonate <=> 2-dehydro-3-deoxy-L-arabinonate + H2O  (intracellular)
   Genes: Bcen_5215

15. L-Gulono-1,4-lactone lactonohydrolase, EC 3.1.1.17, 3.1.1.25
   H2O + L-gulono-1,4-lactone <=> H(+) + L-gulonate  (intracellular)
   Genes: Bcen_5466

16. L-Arabinono-1,4-lactone lactonohydrolase, EC 3.1.1.15
   H(+) + L-arabinonate <=> L-arabinono-1,4-lactone + H2O  (intracellular)
   Genes: Bcen_5221

Genes: Bcen_0572, Bcen_4542, MetaCyc_GHKX_4617_MONOMER, MetaCyc_GHKX_588_MONOMER, Bcen_1806, Bcen_2528, Bcen_2921, Bcen_3097, Bcen_4580, Bcen_5539, MetaCyc_GHKX_4033_MONOMER, Bcen_2248, Bcen_5706, Bcen_6471, Bcen_2502, MetaCyc_GHKX_4204_MONOMER, MetaCyc_GHKX_2549_MONOMER, Bcen_0684, Bcen_2811, MetaCyc_GHKX_2876_MONOMER, Bcen_3050, MetaCyc_GHKX_3119_MONOMER, Bcen_3049, MetaCyc_GHKX_3118_MONOMER, Bcen_5466, Bcen_5216, Bcen_5215, Bcen_5217, Bcen_5221

Subsystem: Ascorbate and aldarate metabolism